Cell Envelope Biosynthesis in Turicimonas muris YL45
Subsystem of EMBL GEMs Turicimonas muris YL45, a genome-scale metabolic model of Turicimonas muris YL45. It holds 116 reactions and 32 genes.
The model file names no subsystems; reactions are grouped by the subsystem or pathway that their identifiers have in BiGG, VMH, KEGG or MetaCyc, so a group may be only a fragment of its pathway.

- Acetoacetyl-ACP + H+ + NADPH ⇌ (3R)-3-Hydroxyacyl-[acyl-carrier protein] + NADP+ in the cytosol. 3-oxoacyl-[acyl-carrier-protein] reductase (n-C4:0) (EC 1.1.1.100), encoded by fabG [WP_066591546_1].
- (3R)-3-Hydroxyacyl-[acyl-carrier protein] → But-2-enoyl-[acyl-carrier protein] + H2O in the cytosol. 3-hydroxyacyl-[acyl-carrier-protein] dehydratase (n-C4:0) (EC 4.2.1.58), encoded by fabZ [WP_066592968_1].
- But-2-enoyl-[acyl-carrier protein] + H+ + NADH → Butyryl-ACP (n-C4:0ACP) + NAD+ in the cytosol. Enoyl-[acyl-carrier-protein] reductase (NADH) (n-C4:0) (EC 2.3.1.-), encoded by I5Q81_RS10370 [WP_066590966_1] or WP_084081574.1.
- Butyryl-ACP (n-C4:0ACP) + H+ + Malonyl-[acyl-carrier protein] → 3-Oxohexanoyl-[acyl-carrier protein] + Acyl carrier protein + CO2 in the cytosol. 3-oxoacyl-[acyl-carrier-protein] synthase (n-C6:0) (EC 2.3.1.86), encoded by I5Q81_RS12015 [WP_066591543_1] or fabF [WP_066591550_1].
- 3-Oxohexanoyl-[acyl-carrier protein] + H+ + NADPH ⇌ (R)-3-Hydroxyhexanoyl-[acyl-carrier protein] + NADP+ in the cytosol. 3-oxoacyl-[acyl-carrier-protein] reductase (n-C6:0) (EC 2.3.1.86), encoded by fabG [WP_066591546_1].
- (R)-3-Hydroxyhexanoyl-[acyl-carrier protein] → H2O + Trans-Hex-2-enoyl-[acyl-carrier protein] in the cytosol. 3-hydroxyacyl-[acyl-carrier-protein] dehydratase (n-C6:0) (EC 4.2.1.59), encoded by fabZ [WP_066592968_1].
- H+ + NADH + Trans-Hex-2-enoyl-[acyl-carrier protein] → Hexanoyl-ACP (n-C6:0ACP) + NAD+ in the cytosol. Enoyl-[acyl-carrier-protein] reductase (NADH) (n-C6:0) (EC 2.3.1.-), encoded by I5Q81_RS10370 [WP_066590966_1] or WP_084081574.1.
- H+ + Hexanoyl-ACP (n-C6:0ACP) + Malonyl-[acyl-carrier protein] → 3-Oxooctanoyl-[acyl-carrier protein] + Acyl carrier protein + CO2 in the cytosol. 3-oxoacyl-[acyl-carrier-protein] synthase (n-C8:0) (EC 2.3.1.86), encoded by I5Q81_RS12015 [WP_066591543_1] or fabF [WP_066591550_1].
- 3-Oxooctanoyl-[acyl-carrier protein] + H+ + NADPH ⇌ (R)-3-Hydroxyoctanoyl-[acyl-carrier protein] + NADP+ in the cytosol. 3-oxoacyl-[acyl-carrier-protein] reductase (n-C8:0) (EC 2.3.1.86), encoded by fabG [WP_066591546_1].
- (R)-3-Hydroxyoctanoyl-[acyl-carrier protein] → H2O + Trans-Oct-2-enoyl-[acyl-carrier protein] in the cytosol. 3-hydroxyacyl-[acyl-carrier-protein] dehydratase (n-C8:0) (EC 4.2.1.59), encoded by fabZ [WP_066592968_1].
- H+ + NADH + Trans-Oct-2-enoyl-[acyl-carrier protein] → NAD+ + Octanoyl-ACP (n-C8:0ACP) in the cytosol. Enoyl-[acyl-carrier-protein] reductase (NADH) (n-C8:0) (EC 2.3.1.-), encoded by I5Q81_RS10370 [WP_066590966_1] or WP_084081574.1.
- H+ + Malonyl-[acyl-carrier protein] + Octanoyl-ACP (n-C8:0ACP) → 3-Oxodecanoyl-[acyl-carrier protein] + Acyl carrier protein + CO2 in the cytosol. 3-oxoacyl-[acyl-carrier-protein] synthase (n-C10:0) (EC 2.3.1.86), encoded by I5Q81_RS12015 [WP_066591543_1] or fabF [WP_066591550_1].
- 3-Oxodecanoyl-[acyl-carrier protein] + H+ + NADPH ⇌ (R)-3-Hydroxydecanoyl-[acyl-carrier protein] + NADP+ in the cytosol. 3-oxoacyl-[acyl-carrier-protein] reductase (n-C10:0) (EC 2.3.1.86), encoded by fabG [WP_066591546_1].
- (R)-3-Hydroxydecanoyl-[acyl-carrier protein] → H2O + Trans-Dec-2-enoyl-[acyl-carrier protein] in the cytosol. 3-hydroxyacyl-[acyl-carrier-protein] dehydratase (n-C10:0) (EC 4.2.1.59), encoded by fabZ [WP_066592968_1].
- H+ + NADH + Trans-Dec-2-enoyl-[acyl-carrier protein] → Decanoyl-ACP (n-C10:0ACP) + NAD+ in the cytosol. Enoyl-[acyl-carrier-protein] reductase (NADH) (n-C10:0) (EC 2.3.1.-), encoded by I5Q81_RS10370 [WP_066590966_1] or WP_084081574.1.
- Decanoyl-ACP (n-C10:0ACP) + H+ + Malonyl-[acyl-carrier protein] → 3-Oxododecanoyl-[acyl-carrier protein] + Acyl carrier protein + CO2 in the cytosol. 3-oxoacyl-[acyl-carrier-protein] synthase (n-C12:0) (EC 2.3.1.86), encoded by I5Q81_RS12015 [WP_066591543_1] or fabF [WP_066591550_1].
- 3-Oxododecanoyl-[acyl-carrier protein] + H+ + NADPH ⇌ (R)-3-Hydroxydodecanoyl-[acyl-carrier protein] + NADP+ in the cytosol. 3-oxoacyl-[acyl-carrier-protein] reductase (n-C12:0) (EC 2.3.1.86), encoded by fabG [WP_066591546_1].
- (R)-3-Hydroxydodecanoyl-[acyl-carrier protein] → H2O + Trans-Dodec-2-enoyl-[acyl-carrier protein] in the cytosol. 3-hydroxyacyl-[acyl-carrier-protein] dehydratase (n-C12:0) (EC 4.2.1.59), encoded by fabZ [WP_066592968_1].
- H+ + NADH + Trans-Dodec-2-enoyl-[acyl-carrier protein] → Dodecanoyl-ACP (n-C12:0ACP) + NAD+ in the cytosol. Enoyl-[acyl-carrier-protein] reductase (NADH) (n-C12:0) (EC 2.3.1.-), encoded by I5Q81_RS10370 [WP_066590966_1] or WP_084081574.1.
- Dodecanoyl-ACP (n-C12:0ACP) + H+ + Malonyl-[acyl-carrier protein] → 3-Oxotetradecanoyl-[acyl-carrier protein] + Acyl carrier protein + CO2 in the cytosol. 3-oxoacyl-[acyl-carrier-protein] synthase (n-C14:0) (EC 2.3.1.86), encoded by I5Q81_RS12015 [WP_066591543_1] or fabF [WP_066591550_1].
- 3-Oxotetradecanoyl-[acyl-carrier protein] + H+ + NADPH ⇌ (R)-3-Hydroxytetradecanoyl-[acyl-carrier protein] + NADP+ in the cytosol. 3-oxoacyl-[acyl-carrier-protein] reductase (n-C14:0) (EC 2.3.1.86), encoded by fabG [WP_066591546_1].
- (R)-3-Hydroxytetradecanoyl-[acyl-carrier protein] → H2O + Trans-Tetradec-2-enoyl-[acyl-carrier protein] in the cytosol. 3-hydroxyacyl-[acyl-carrier-protein] dehydratase (n-C14:0) (EC 4.2.1.59), encoded by fabZ [WP_066592968_1].
- H+ + NADH + Trans-Tetradec-2-enoyl-[acyl-carrier protein] → Myristoyl-ACP (n-C14:0ACP) + NAD+ in the cytosol. Enoyl-[acyl-carrier-protein] reductase (NADH) (n-C14:0) (EC 2.3.1.-), encoded by I5Q81_RS10370 [WP_066590966_1] or WP_084081574.1.
- H+ + Malonyl-[acyl-carrier protein] + Myristoyl-ACP (n-C14:0ACP) → 3-Oxohexadecanoyl-[acyl-carrier protein] + Acyl carrier protein + CO2 in the cytosol. 3-oxoacyl-[acyl-carrier-protein] synthase (n-C16:0) (EC 2.3.1.86), encoded by I5Q81_RS12015 [WP_066591543_1] or fabF [WP_066591550_1].
- 3-Oxohexadecanoyl-[acyl-carrier protein] + H+ + NADPH ⇌ R-3-hydroxypalmitoyl-[acyl-carrier protein] + NADP+ in the cytosol. 3-oxoacyl-[acyl-carrier-protein] reductase (n-C16:0) (EC 2.3.1.86), encoded by fabG [WP_066591546_1].
- R-3-hydroxypalmitoyl-[acyl-carrier protein] → H2O + Trans-Hexadec-2-enoyl-[acyl-carrier protein] in the cytosol. 3-hydroxyacyl-[acyl-carrier-protein] dehydratase (n-C16:0) (EC 4.2.1.59), encoded by fabZ [WP_066592968_1].
- H+ + NADH + Trans-Hexadec-2-enoyl-[acyl-carrier protein] → NAD+ + Palmitoyl-ACP (n-C16:0ACP) in the cytosol. Enoyl-[acyl-carrier-protein] reductase (NADH) (n-C16:0) (EC 1.3.1.9), encoded by I5Q81_RS10370 [WP_066590966_1] or WP_084081574.1.
- H+ + Malonyl-[acyl-carrier protein] + Palmitoyl-ACP (n-C16:0ACP) → 3-Oxooctadecanoyl-[acyl-carrier protein] + Acyl carrier protein + CO2 in the cytosol. 3-oxoacyl-[acyl-carrier-protein] synthase (n-C18:0) (EC 2.3.1.41), encoded by I5Q81_RS12015 [WP_066591543_1] or fabF [WP_066591550_1].
- 3-Oxooctadecanoyl-[acyl-carrier protein] + H+ + NADPH ⇌ (R)-3-Hydroxyoctadecanoyl-[acyl-carrier protein] + NADP+ in the cytosol. 3-oxoacyl-[acyl-carrier-protein] reductase (n-C18:0) (EC 1.1.1.100), encoded by fabG [WP_066591546_1].
- (R)-3-Hydroxyoctadecanoyl-[acyl-carrier protein] → H2O + Trans-octadec-2-enoyl-[acyl-carrier protein] in the cytosol. 3-hydroxyacyl-[acyl-carrier-protein] dehydratase (n-C18:0) (EC 4.2.1.61), encoded by fabZ [WP_066592968_1].
- H+ + NADH + Trans-octadec-2-enoyl-[acyl-carrier protein] → NAD+ + Octadecanoyl-ACP (n-C18:0ACP) in the cytosol. Enoyl-[acyl-carrier-protein] reductase (NADH) (n-C18:0) (EC 1.3.1.9), encoded by I5Q81_RS10370 [WP_066590966_1] or WP_084081574.1.
- H+ + NADPH + Trans-octadec-2-enoyl-[acyl-carrier protein] → NADP+ + Octadecanoyl-ACP (n-C18:0ACP) in the cytosol. Enoyl-[acyl-carrier-protein] reductase (NADPH) (n-C18:0) (EC 1.3.1.10), encoded by I5Q81_RS10370 [WP_066590966_1].
- Acyl carrier protein + ATP + Tetradecanoate (n-C14:0) → AMP + Myristoyl-ACP (n-C14:0ACP) + Diphosphate in the cytosol. Acyl-[acyl-carrier-protein] synthetase (n-C14:0) (EC 6.2.1.20), encoded by I5Q81_RS05100 [WP_066594208_1].
- Acyl carrier protein + ATP + Tetradecenoate (n-C14:1) → AMP + Diphosphate + Cis-tetradec-7-enoyl-[acyl-carrier protein] (n-C14:1) in the cytosol. Acyl-[acyl-carrier-protein] synthetase  (n-C14:1) (EC 6.2.1.20), encoded by I5Q81_RS05100 [WP_066594208_1].
- H+ + Malonyl-[acyl-carrier protein] + Cis-tetradec-7-enoyl-[acyl-carrier protein] (n-C14:1) → 3-oxo-cis-palm-9-eoyl-[acyl-carrier protein] + Acyl carrier protein + CO2 in the cytosol. 3-oxoacyl-[acyl-carrier-protein] synthase (n-C16:1) (EC 2.3.1.41), encoded by I5Q81_RS12015 [WP_066591543_1] or fabF [WP_066591550_1].
- 3-oxo-cis-palm-9-eoyl-[acyl-carrier protein] + H+ + NADPH → (R)-3-hydroxy-cis-palm-9-eoyl-[acyl-carrier protein] + NADP+ in the cytosol. 3-oxoacyl-[acyl-carrier-protein] reductase (n-C16:1) (EC 1.1.1.100), encoded by fabG [WP_066591546_1].
- (R)-3-hydroxy-cis-palm-9-eoyl-[acyl-carrier protein] → H2O + Trans-3-cis-9-palmitoleoyl-[acyl-carrier protein] in the cytosol. 3-hydroxyacyl-[acyl-carrier-protein] dehydratase (n-C16:1) (EC 4.2.1.61), encoded by fabZ [WP_066592968_1].
- H+ + NADH + Trans-3-cis-9-palmitoleoyl-[acyl-carrier protein] → Cis-hexadec-9-enoyl-[acyl-carrier protein] (n-C16:1) + NAD+ in the cytosol. Enoyl-[acyl-carrier-protein] reductase (NADH) (n-C16:1) (EC 1.3.1.9), encoded by I5Q81_RS10370 [WP_066590966_1] or WP_084081574.1.
- H+ + Cis-hexadec-9-enoyl-[acyl-carrier protein] (n-C16:1) + Malonyl-[acyl-carrier protein] → 3-oxo-cis-vacc-11-enoyl-[acyl-carrier protein] + Acyl carrier protein + CO2 in the cytosol. 3-oxoacyl-[acyl-carrier-protein] synthase (n-C18:1) (EC 2.3.1.179), encoded by I5Q81_RS12015 [WP_066591543_1] or fabF [WP_066591550_1].
- 3-oxo-cis-vacc-11-enoyl-[acyl-carrier protein] + H+ + NADPH → (R)-3-hydroxy-cis-vacc-11-enoyl-[acyl-carrier protein] + NADP+ in the cytosol. 3-oxoacyl-[acyl-carrier-protein] reductase (n-C18:1) (EC 1.1.1.100), encoded by fabG [WP_066591546_1].
- (R)-3-hydroxy-cis-vacc-11-enoyl-[acyl-carrier protein] → H2O + Trans-3-cis-11-vacceoyl-[acyl-carrier protein] in the cytosol. 3-hydroxyacyl-[acyl-carrier-protein] dehydratase (n-C18:1) (EC 4.2.1.61), encoded by fabZ [WP_066592968_1].
- H+ + NADH + Trans-3-cis-11-vacceoyl-[acyl-carrier protein] → NAD+ + Cis-octadec-11-enoyl-[acyl-carrier protein] (n-C18:1) in the cytosol. Enoyl-[acyl-carrier-protein] reductase (NADH) (n-C18:1) (EC 1.3.1.9), encoded by I5Q81_RS10370 [WP_066590966_1] or WP_084081574.1.
- H+ + NADPH + Trans-3-cis-11-vacceoyl-[acyl-carrier protein] → NADP+ + Cis-octadec-11-enoyl-[acyl-carrier protein] (n-C18:1) in the cytosol. Enoyl-[acyl-carrier-protein] reductase (NADPH) (n-C18:1) (EC 1.3.1.10), encoded by I5Q81_RS10370 [WP_066590966_1].
- Acyl carrier protein + ATP + Hexadecanoate (n-C16:0) → AMP + Palmitoyl-ACP (n-C16:0ACP) + Diphosphate in the cytosol. Acyl-[acyl-carrier-protein] synthetase  (n-C16:0) (EC 6.2.1.20), encoded by I5Q81_RS05100 [WP_066594208_1].
- Acyl carrier protein + ATP + Hexadecenoate (n-C16:1) → AMP + Cis-hexadec-9-enoyl-[acyl-carrier protein] (n-C16:1) + Diphosphate in the cytosol. Acyl-[acyl-carrier-protein] synthetase  (n-C16:1), encoded by I5Q81_RS05100 [WP_066594208_1].
- Acyl carrier protein + ATP + Octadecenoate (n-C18:1) → AMP + Cis-octadec-11-enoyl-[acyl-carrier protein] (n-C18:1) + Diphosphate in the cytosol. Acyl-[acyl-carrier-protein] synthetase  (n-C18:1), encoded by I5Q81_RS05100 [WP_066594208_1].
- Acyl carrier protein + ATP + Octadecanoate (n-C18:0) → AMP + Octadecanoyl-ACP (n-C18:0ACP) + Diphosphate in the cytosol. Acyl-[acyl-carrier-protein] synthetase  (n-C18:0) (EC 6.2.1.20), encoded by I5Q81_RS05100 [WP_066594208_1].
- Acyl carrier protein + ATP + Dodecanoate (n-C12:0) → AMP + Dodecanoyl-ACP (n-C12:0ACP) + Diphosphate in the cytosol. Acyl-[acyl-carrier-protein] synthetase  (n-C12:0) (EC 6.2.1.), encoded by I5Q81_RS05100 [WP_066594208_1].
- Acyl carrier protein + ATP + Decanoate (n-C10:0) → AMP + Decanoyl-ACP (n-C10:0ACP) + Diphosphate in the cytosol. Acyl-[acyl-carrier-protein] synthetase  (n-C10:0) (EC 6.2.1.20), encoded by I5Q81_RS05100 [WP_066594208_1].
- Acyl carrier protein + ATP + Octanoate (n-C8:0) → AMP + Octanoyl-ACP (n-C8:0ACP) + Diphosphate in the cytosol. Acyl-[acyl-carrier-protein] synthetase  (n-C8:0) (EC 6.2.1.), encoded by I5Q81_RS05100 [WP_066594208_1].
- H+ + NADPH + Trans-3-cis-9-palmitoleoyl-[acyl-carrier protein] → Cis-hexadec-9-enoyl-[acyl-carrier protein] (n-C16:1) + NADP+ in the cytosol. Enoyl-[acyl-carrier-protein] reductase (NADPH) (n-C16:1) (EC 1.3.1.10), encoded by I5Q81_RS10370 [WP_066590966_1].
- H+ + NADPH + Trans-Hexadec-2-enoyl-[acyl-carrier protein] → NADP+ + Palmitoyl-ACP (n-C16:0ACP) in the cytosol. Enoyl-[acyl-carrier-protein] reductase (NADPH) (n-C16:0) (EC 1.3.1.10), encoded by I5Q81_RS10370 [WP_066590966_1].
- H+ + NADPH + Trans-Tetradec-2-enoyl-[acyl-carrier protein] → Myristoyl-ACP (n-C14:0ACP) + NADP+ in the cytosol. Enoyl-[acyl-carrier-protein] reductase (NADPH) (n-C14:0) (EC 2.3.1.86), encoded by I5Q81_RS10370 [WP_066590966_1].
- H+ + NADPH + Trans-Dodec-2-enoyl-[acyl-carrier protein] → Dodecanoyl-ACP (n-C12:0ACP) + NADP+ in the cytosol. Enoyl-[acyl-carrier-protein] reductase (NADPH) (n-C12:0) (EC 2.3.1.86), encoded by I5Q81_RS10370 [WP_066590966_1].
- H+ + NADPH + Trans-Dec-2-enoyl-[acyl-carrier protein] → Decanoyl-ACP (n-C10:0ACP) + NADP+ in the cytosol. Enoyl-[acyl-carrier-protein] reductase (NADPH) (n-C10:0) (EC 2.3.1.86), encoded by I5Q81_RS10370 [WP_066590966_1].
- Trans-Dec-2-enoyl-[acyl-carrier protein] ⇌ Cis-dec-3-enoyl-[acyl-carrier protein] (n-C10:1) in the cytosol. Trans-2-decenoyl-ACP isomerase, encoded by fabZ [WP_066592968_1].
- Cis-dec-3-enoyl-[acyl-carrier protein] (n-C10:1) + H+ + Malonyl-[acyl-carrier protein] → 3-oxo-cis-dodec-5-enoyl-[acyl-carrier protein] + Acyl carrier protein + CO2 in the cytosol. 3-oxoacyl-[acyl-carrier-protein] synthase (n-C12:1) (EC 2.3.1.41), encoded by I5Q81_RS12015 [WP_066591543_1] or fabF [WP_066591550_1].
- 3-oxo-cis-dodec-5-enoyl-[acyl-carrier protein] + H+ + NADPH → (R)-3-hydroxy-cis-dodec-5-enoyl-[acyl-carrier protein] + NADP+ in the cytosol. 3-oxoacyl-[acyl-carrier-protein] reductase (n-C12:1) (EC 1.1.1.100), encoded by fabG [WP_066591546_1].
- (R)-3-hydroxy-cis-dodec-5-enoyl-[acyl-carrier protein] → H2O + Trans-3-cis-5-dodecenoyl-[acyl-carrier protein] in the cytosol. 3-hydroxyacyl-[acyl-carrier-protein] dehydratase (n-C12:1) (EC 4.2.1.61), encoded by fabZ [WP_066592968_1].
- H+ + NADH + Trans-3-cis-5-dodecenoyl-[acyl-carrier protein] → Cis-dodec-5-enoyl-[acyl-carrier protein] (n-C12:1) + NAD+ in the cytosol. Enoyl-[acyl-carrier-protein] reductase (NADH) (n-C12:1) (EC 1.3.1.9), encoded by I5Q81_RS10370 [WP_066590966_1] or WP_084081574.1.
- Cis-dodec-5-enoyl-[acyl-carrier protein] (n-C12:1) + H+ + Malonyl-[acyl-carrier protein] → 3-oxo-cis-myristol-7-eoyl-[acyl-carrier protein] + Acyl carrier protein + CO2 in the cytosol. 3-oxoacyl-[acyl-carrier-protein] synthase (n-C14:1) (EC 2.3.1.41), encoded by I5Q81_RS12015 [WP_066591543_1] or fabF [WP_066591550_1].
- 3-oxo-cis-myristol-7-eoyl-[acyl-carrier protein] + H+ + NADPH → (R)-3-hydroxy-cis-myristol-7-eoyl-[acyl-carrier protein] + NADP+ in the cytosol. 3-oxoacyl-[acyl-carrier-protein] reductase (n-C14:1) (EC 1.1.1.100), encoded by fabG [WP_066591546_1].
- (R)-3-hydroxy-cis-myristol-7-eoyl-[acyl-carrier protein] → H2O + Trans-3-cis-7-myristoleoyl-[acyl-carrier protein] in the cytosol. 3-hydroxyacyl-[acyl-carrier-protein] dehydratase (n-C14:1) (EC 4.2.1.61), encoded by fabZ [WP_066592968_1].
- H+ + NADH + Trans-3-cis-7-myristoleoyl-[acyl-carrier protein] → NAD+ + Cis-tetradec-7-enoyl-[acyl-carrier protein] (n-C14:1) in the cytosol. Enoyl-[acyl-carrier-protein] reductase (NADH) (n-C14:1) (EC 1.3.1.9), encoded by I5Q81_RS10370 [WP_066590966_1] or WP_084081574.1.
- H+ + NADPH + Trans-3-cis-7-myristoleoyl-[acyl-carrier protein] → NADP+ + Cis-tetradec-7-enoyl-[acyl-carrier protein] (n-C14:1) in the cytosol. Enoyl-[acyl-carrier-protein] reductase (NADPH) (n-C14:1) (EC 1.3.1.10), encoded by I5Q81_RS10370 [WP_066590966_1].
- H+ + NADPH + Trans-3-cis-5-dodecenoyl-[acyl-carrier protein] → Cis-dodec-5-enoyl-[acyl-carrier protein] (n-C12:1) + NADP+ in the cytosol. Enoyl-[acyl-carrier-protein] reductase (NADPH) (n-C12:1) (EC 1.3.1.10), encoded by I5Q81_RS10370 [WP_066590966_1].
- H+ + NADPH + Trans-Oct-2-enoyl-[acyl-carrier protein] → NADP+ + Octanoyl-ACP (n-C8:0ACP) in the cytosol. Enoyl-[acyl-carrier-protein] reductase (NADPH) (n-C8:0) (EC 2.3.1.86), encoded by I5Q81_RS10370 [WP_066590966_1].
- H+ + NADPH + Trans-Hex-2-enoyl-[acyl-carrier protein] → Hexanoyl-ACP (n-C6:0ACP) + NADP+ in the cytosol. Enoyl-[acyl-carrier-protein] reductase (NADPH) (n-C6:0) (EC 2.3.1.86), encoded by I5Q81_RS10370 [WP_066590966_1].
- But-2-enoyl-[acyl-carrier protein] + H+ + NADPH → Butyryl-ACP (n-C4:0ACP) + NADP+ in the cytosol. Enoyl-[acyl-carrier-protein] reductase (NADPH) (n-C4:0) (EC 2.3.1.86), encoded by I5Q81_RS10370 [WP_066590966_1].
- 2 D-Alanine + ATP ⇌ ADP + D-Alanyl-D-alanine + H+ + Phosphate in the cytosol. D-alanine-D-alanine ligase (reversible) (EC 6.3.2.4), encoded by I5Q81_RS07955 [WP_066595145_1].
- D-Alanyl-D-alanine + ATP + UDP-N-acetylmuramoyl-L-alanyl-D-gamma-glutamyl-meso-2,6-diaminopimelate → ADP + H+ + Phosphate + UDP-N-acetylmuramoyl-L-alanyl-D-glutamyl-meso-2,6-diaminopimeloyl-D-alanyl-D-alanine in the cytosol. UDP-N-acetylmuramoyl-L-alanyl-D-glutamyl-meso-2,6-diaminopimeloyl-D-alanyl-D-alanine synthetase (EC 6.3.2.10), encoded by I5Q81_RS07985 [WP_066595156_1].
- Undecaprenyl phosphate + UDP-N-acetylmuramoyl-L-alanyl-D-glutamyl-meso-2,6-diaminopimeloyl-D-alanyl-D-alanine → Undecaprenyl-diphospho-N-acetylmuramoyl-L-alanyl-D-glutamyl-meso-2,6-diaminopimeloyl-D-alanyl-D-alanine + UMP in the cytosol. Phospho-N-acetylmuramoyl-pentapeptide-transferase (meso-2,6-diaminopimelate) (EC 2.7.8.13), encoded by mraY [WP_066595151_1].
- UDP-N-acetyl-D-glucosamine + Undecaprenyl-diphospho-N-acetylmuramoyl-L-alanyl-D-glutamyl-meso-2,6-diaminopimeloyl-D-alanyl-D-alanine → H+ + Undecaprenyl-diphospho-N-acetylmuramoyl-(N-acetylglucosamine)-L-ala-D-glu-meso-2,6-diaminopimeloyl-D-ala-D-ala + UDP in the cytosol. UDP-N-acetylglucosamine-N-acetylmuramyl-(pentapeptide)pyrophosphoryl-undecaprenol N-acetylglucosamine transferase (EC 2.4.1.227), encoded by murG [WP_066595147_1].
- Ethanolamine → Acetaldehyde + Ammonium in the cytosol. Ethanolamine ammonia-lyase (EC 4.3.1.7), no gene assigned.
- ATP [cytosol] + CoA [cytosol] + Decanoate (n-C10:0) [periplasm] + H+ [periplasm] → AMP [cytosol] + Decanoyl-CoA (n-C10:0CoA) [cytosol] + H+ [cytosol] + Diphosphate [cytosol]. Fatty-acid-CoA ligase (decanoate transport via vectoral Co-A coupling), encoded by I5Q81_RS05100 [WP_066594208_1] or I5Q81_RS08285 [WP_066595262_1].
- Decanoyl-CoA (n-C10:0CoA) + H2O → CoA + Decanoate (n-C10:0) + H+ in the cytosol. Fatty-acid-CoA thioesterase (decanoate) (EC 3.1.2.2), no gene assigned.
- ATP [cytosol] + CoA [cytosol] + Dodecanoate (n-C12:0) [periplasm] + H+ [periplasm] → AMP [cytosol] + Dodecanoyl-CoA (n-C12:0CoA) [cytosol] + H+ [cytosol] + Diphosphate [cytosol]. Fatty-acid-CoA ligase (dodecanoate transport via vectoral Co-A coupling), encoded by I5Q81_RS05100 [WP_066594208_1] or I5Q81_RS08285 [WP_066595262_1].
- Dodecanoyl-CoA (n-C12:0CoA) + H2O → CoA + Dodecanoate (n-C12:0) + H+ in the cytosol. Fatty-acid-CoA thioesterase (dodecanoate) (EC 3.1.2.2), no gene assigned.
- ATP [cytosol] + CoA [cytosol] + H+ [periplasm] + Tetradecanoate (n-C14:0) [periplasm] → AMP [cytosol] + H+ [cytosol] + Diphosphate [cytosol] + Tetradecanoyl-CoA (n-C14:0CoA) [cytosol]. Fatty-acid-CoA ligase (tetradecanoate transport via vectoral Co-A coupling), encoded by I5Q81_RS05100 [WP_066594208_1] or I5Q81_RS08285 [WP_066595262_1].
- H2O + Tetradecanoyl-CoA (n-C14:0CoA) → CoA + H+ + Tetradecanoate (n-C14:0) in the cytosol. Fatty-acid-CoA thioesterase (tetradecanoate) (EC 3.1.2.2), encoded by I5Q81_RS04990 [WP_066594173_1].
- ATP [cytosol] + CoA [cytosol] + H+ [periplasm] + Tetradecenoate (n-C14:1) [periplasm] → AMP [cytosol] + H+ [cytosol] + Diphosphate [cytosol] + Tetradecenoyl-CoA (n-C14:1CoA) [cytosol]. Fatty-acid-CoA ligase (tetradecenoate transport via vectoral Co-A coupling), encoded by I5Q81_RS05100 [WP_066594208_1] or I5Q81_RS08285 [WP_066595262_1].
- ATP [cytosol] + CoA [cytosol] + H+ [periplasm] + Hexadecanoate (n-C16:0) [periplasm] → AMP [cytosol] + H+ [cytosol] + Palmitoyl-CoA (n-C16:0CoA) [cytosol] + Diphosphate [cytosol]. Fatty-acid-CoA ligase (hexadecanoate transport via vectoral Co-A coupling), encoded by I5Q81_RS05100 [WP_066594208_1] or I5Q81_RS08285 [WP_066595262_1].
- H2O + Palmitoyl-CoA (n-C16:0CoA) → CoA + H+ + Hexadecanoate (n-C16:0) in the cytosol. Fatty-acid-CoA thioesterase (hexadecanoate) (EC 3.1.2.22), encoded by I5Q81_RS04990 [WP_066594173_1].
- ATP [cytosol] + CoA [cytosol] + H+ [periplasm] + Hexadecenoate (n-C16:1) [periplasm] → AMP [cytosol] + H+ [cytosol] + Hexadecenoyl-CoA (n-C16:1CoA) [cytosol] + Diphosphate [cytosol]. Fatty-acid-CoA ligase (hexadecenoate transport via vectoral Co-A coupling), encoded by I5Q81_RS05100 [WP_066594208_1] or I5Q81_RS08285 [WP_066595262_1].
- H2O + Hexadecenoyl-CoA (n-C16:1CoA) → CoA + H+ + Hexadecenoate (n-C16:1) in the cytosol. Fatty-acid-CoA thioesterase (hexadecenoate), encoded by I5Q81_RS04990 [WP_066594173_1].
- ATP [cytosol] + CoA [cytosol] + H+ [periplasm] + Octadecanoate (n-C18:0) [periplasm] → AMP [cytosol] + H+ [cytosol] + Diphosphate [cytosol] + Stearoyl-CoA (n-C18:0CoA) [cytosol]. Fatty-acid-CoA ligase (octadecanoate transport via vectoral Co-A coupling), encoded by I5Q81_RS05100 [WP_066594208_1] or I5Q81_RS08285 [WP_066595262_1].
- H2O + Stearoyl-CoA (n-C18:0CoA) → CoA + H+ + Octadecanoate (n-C18:0) in the cytosol. Fatty-acid-CoA thioesterase (octadecanoate) (EC 3.1.2.2), no gene assigned.
- ATP [cytosol] + CoA [cytosol] + H+ [periplasm] + Octadecenoate (n-C18:1) [periplasm] → AMP [cytosol] + H+ [cytosol] + Octadecenoyl-CoA (n-C18:1CoA) [cytosol] + Diphosphate [cytosol]. Fatty-acid-CoA ligase (octadecenoate transport via vectoral Co-A coupling), encoded by I5Q81_RS05100 [WP_066594208_1] or I5Q81_RS08285 [WP_066595262_1].
- ATP [cytosol] + CoA [cytosol] + H+ [periplasm] + Hexanoate (n-C6:0) [periplasm] → AMP [cytosol] + H+ [cytosol] + Hexanoyl-CoA (n-C6:0CoA) [cytosol] + Diphosphate [cytosol]. Fatty-acid-CoA ligase (hexanoate transport via vectoral Co-A coupling), encoded by I5Q81_RS05100 [WP_066594208_1] or I5Q81_RS08285 [WP_066595262_1].
- H2O + Hexanoyl-CoA (n-C6:0CoA) → CoA + H+ + Hexanoate (n-C6:0) in the cytosol. Fatty-acid-CoA thioesterase (hexanoate), no gene assigned.
- ATP [cytosol] + CoA [cytosol] + H+ [periplasm] + Octanoate (n-C8:0) [periplasm] → AMP [cytosol] + H+ [cytosol] + Octanoyl-CoA (n-C8:0CoA) [cytosol] + Diphosphate [cytosol]. Fatty-acid-CoA ligase (octanoate transport via vectoral Co-A coupling), encoded by I5Q81_RS05100 [WP_066594208_1] or I5Q81_RS08285 [WP_066595262_1].
- H2O + Octanoyl-CoA (n-C8:0CoA) → CoA + H+ + Octanoate (n-C8:0) in the cytosol. Fatty-acid-CoA thioesterase (octanoate), no gene assigned.
- Acetyl-CoA + D-Glucosamine 1-phosphate → N-Acetyl-D-glucosamine 1-phosphate + CoA + H+ in the cytosol. Glucosamine-1-phosphate N-acetyltransferase (EC 2.3.1.157), encoded by I5Q81_RS10520 [WP_066591011_1] or glmU [WP_066594756_1].
- N-Acetyl-D-glucosamine 1-phosphate + H+ + UTP → Diphosphate + UDP-N-acetyl-D-glucosamine in the cytosol. UDP-N-acetylglucosamine diphosphorylase (EC 2.7.7.23), encoded by I5Q81_RS10520 [WP_066591011_1] or glmU [WP_066594756_1].
- Phosphoenolpyruvate + UDP-N-acetyl-D-glucosamine → Phosphate + UDP-N-acetyl-3-O-(1-carboxyvinyl)-D-glucosamine in the cytosol. UDP-N-acetylglucosamine 1-carboxyvinyltransferase (EC 2.5.1.7), encoded by murA [WP_066595368_1].
- H+ + NADPH + UDP-N-acetyl-3-O-(1-carboxyvinyl)-D-glucosamine → NADP+ + UDP-N-acetylmuramate in the cytosol. UDP-N-acetylenolpyruvoylglucosamine reductase (EC 1.3.1.98), encoded by murB [WP_066592765_1].
- L-Alanine + ATP + UDP-N-acetylmuramate → ADP + H+ + Phosphate + UDP-N-acetylmuramoyl-L-alanine in the cytosol. UDP-N-acetylmuramoyl-L-alanine synthetase (EC 6.3.2.8), encoded by murC [WP_066595146_1].
- ATP + D-Glutamate + UDP-N-acetylmuramoyl-L-alanine → ADP + H+ + Phosphate + UDP-N-acetylmuramoyl-L-alanyl-D-glutamate in the cytosol. UDP-N-acetylmuramoyl-L-alanyl-D-glutamate synthetase (EC 6.3.2.9), encoded by murD [WP_066595149_1].
- Meso-2,6-Diaminoheptanedioate + ATP + UDP-N-acetylmuramoyl-L-alanyl-D-glutamate → ADP + H+ + Phosphate + UDP-N-acetylmuramoyl-L-alanyl-D-gamma-glutamyl-meso-2,6-diaminopimelate in the cytosol. UDP-N-acetylmuramoyl-L-alanyl-D-glutamyl-meso-2,6-diaminopimelate synthetase (EC 6.3.2.13), encoded by I5Q81_RS07990 [WP_084081569_1].
- CTP + D-Glucose 1-phosphate + H+ ⇌ Diphosphate + CDP-glucose in the cytosol. Alpha-D-glucose cytidylyltransferase (EC 2.7.7.33), no gene assigned.
- CDP-glucose → H2O + CDP-4-dehydro-6-deoxy-D-glucose in the cytosol. CDP glucose 4 6 dehydratase (EC 4.2.1.45), no gene assigned.
- H+ + NADH + CDP-4-dehydro-6-deoxy-D-glucose → H2O + NAD+ + CDP-4-dehydro-3-6-dideoxy-D-glucose in the cytosol. CDP 4 dehydro 6 deoxyglucose reductase, no gene assigned.
- H+ + NADH + CDP-4-dehydro-3-6-dideoxy-D-glucose → NAD+ + CDP-abequose in the cytosol. CDP abequose synthase, no gene assigned.
- DTTP + D-Glucose 1-phosphate + H+ → DTDPglucose + Diphosphate in the cytosol. Glucose-1-phosphate thymidylyltransferase (EC 2.7.7.24), no gene assigned.
- DTDPglucose → DTDP-4-dehydro-6-deoxy-D-glucose + H2O in the cytosol. DTDPglucose 4,6-dehydratase (EC 4.2.1.46), encoded by rfbB [WP_066591381_1] or I5Q81_RS12960 [WP_066592082_1] or I5Q81_RS11120 [WP_066595614_1].
- DTDP-4-dehydro-6-deoxy-D-glucose → DTDP-4-dehydro-6-deoxy-L-mannose in the cytosol. DTDP-4-dehydrorhamnose 3,5-epimerase (EC 5.1.3.13), encoded by rfbC [WP_066591384_1].
- DTDP-4-dehydro-6-deoxy-L-mannose + H+ + NADPH → DTDP-L-rhamnose + NADP+ in the cytosol. DTDP-4-dehydrorhamnose reductase (EC 1.1.1.133), encoded by rfbD [WP_066592138_1].
- D-Glucose 1-phosphate + H+ + UTP → Diphosphate + UDPglucose in the cytosol. UTP-glucose-1-phosphate uridylyltransferase (irreversible) (EC 2.7.7.9), encoded by galU [WP_066594108_1].
- D-Fructose 6-phosphate + L-Glutamine → D-Glucosamine 6-phosphate + L-Glutamate in the cytosol. Glutamine-fructose-6-phosphate transaminase (EC 2.6.1.16), encoded by glmS [WP_066594757_1].
- D-Glucosamine 1-phosphate ⇌ D-Glucosamine 6-phosphate in the cytosol. Phosphoglucosamine mutase (EC 5.4.2.10), encoded by glmM [WP_066595464_1].
- D-Glutamate ⇌ L-Glutamate in the cytosol. Glutamate racemase (EC 5.1.1.3), encoded by WP_084081394.1.
- H2O + 1D-myo-Inositol 1-phosphate → Myo-Inositol + Phosphate in the cytosol. Myo-inositol 1-phosphatase (EC 3.1.3.25), encoded by I5Q81_RS12400 [WP_084081443_1].
- Acetyl-CoA + Undecaprenyl diphosphate galactose-rhamnose-mannose-abequose → CoA + Undecaprenyl diphosphate galactose-rhamnose-mannose-abequose-acetyl in the cytosol. O-antigen Acetyl-Transferase, no gene assigned.
- H2O + Undecaprenyl diphosphate → H+ + Phosphate + Undecaprenyl phosphate in the cytosol. Undecaprenyl-diphosphatase, encoded by I5Q81_RS08505 [WP_066595334_1].
- GDP-D-mannose + H2O → GMP + 2 H+ + D-Mannose 1-phosphate in the cytosol. GDP-mannose phyrophosphatase (EC 3.6.1.21), no gene assigned.
- GDP + H+ + D-Mannose 1-phosphate → GDP-D-mannose + Phosphate in the cytosol. Mannose-1-phosphate guanylyltransferase (GDP) (EC 2.7.7.22), encoded by murU [WP_066594064_1].